A KEGG organism pathway
Organism: Arthrobacter sp. Hiyo8 (Prokaryotes > Bacteria > Actinomycetota > Arthrobacter)
The steps and any description are KEGG's general ones. This genome's genes are matched to them by orthology.

## Reactions
* Sulfate <=> Adenylyl sulfate. ATP + Sulfate <=> Diphosphate + Adenylyl sulfate (R00529, EC 2.7.7.4). Catalysed by sulfate adenylyltransferase subunit 2: AHiyo8_47890.
* Sulfite <=> Hydrogen sulfide. Hydrogen sulfide + 6 Oxidized ferredoxin + 3 H2O <=> Sulfite + 6 Reduced ferredoxin + 6 H+ (R00859, EC 1.8.7.1). Catalysed by sulfite reductase (ferredoxin): AHiyo8_47870.
* O-Acetyl-L-serine + Hydrogen sulfide => L-Cysteine. O-Acetyl-L-serine + Hydrogen sulfide <=> L-Cysteine + Acetate (R00897, EC 2.5.1.47). Catalysed by cysteine synthase: AHiyo8_59930.
* O-Succinyl-L-homoserine + Hydrogen sulfide => Succinate + L-Homocysteine. O-Succinyl-L-homoserine + Hydrogen sulfide <=> L-Homocysteine + Succinate (R01288, EC 2.5.1.48, 2.5.1.-). Catalysed by cystathionine gamma-synthase: AHiyo8_26120, AHiyo8_48850; O-succinylhomoserine sulfhydrylase: AHiyo8_39910.
* Thiosulfate => Sulfite. Thiosulfate + Cyanide ion <=> Sulfite + Thiocyanate (R01931, EC 2.8.1.1). Catalysed by thiosulfate/3-mercaptopyruvate sulfurtransferase: AHiyo8_10490, AHiyo8_29960, AHiyo8_56160.
* L-Homoserine => O-Succinyl-L-homoserine. Succinyl-CoA + L-Homoserine <=> CoA + O-Succinyl-L-homoserine (R01777, EC 2.3.1.46). Catalysed by homoserine O-acetyltransferase/O-succinyltransferase: AHiyo8_15190.
* Alkanesulfonate => Sulfite. Alkanesulfonate + Reduced FMN + Oxygen <=> Aldehyde + FMN + Sulfite + H2O (R07210, EC 1.14.14.5). Catalysed by FMN reductase: AHiyo8_35660.
* Methanesulfonic acid => Sulfite. Methanesulfonic acid + Reduced FMN + Oxygen <=> FMN + Sulfite + H2O + Formaldehyde (R10206, EC 1.14.14.34, 1.14.14.5). Catalysed by FMN reductase: AHiyo8_35660.

## Other genes on the map
* AHiyo8_03550: ABC transporter substrate binding protein [K15553]
* AHiyo8_03560: ABC transporter substrate binding protein [K15553]
* AHiyo8_20030: putative binding protein YtlA [K15553]
* AHiyo8_47940: putative binding protein BRA1186/BS1330_II1177 [K15553]
* AHiyo8_pI67400: putative binding protein YtlA [K15553]
* AHiyo8_03530: uncharacterized ABC transporter permease protein YtlD [K15554]
* AHiyo8_20040: uncharacterized ABC transporter permease protein YtlD [K15554]
* AHiyo8_47960: bicarbonate transport system permease protein CmpB [K15554]
* AHiyo8_pI67390: uncharacterized ABC transporter permease protein YtlD [K15554]
* AHiyo8_03520: uncharacterized ABC transporter ATP-binding protein MJ0412 [K15555; EC 7.6.2.14]
* AHiyo8_20050: uncharacterized ABC transporter ATP-binding protein MJ0412 [K15555; EC 7.6.2.14]
* AHiyo8_47950: uncharacterized ABC transporter ATP-binding protein MJ0412 [K15555; EC 7.6.2.14]
* AHiyo8_pI67370: uncharacterized ABC transporter ATP-binding protein MJ0412 [K15555; EC 7.6.2.14]

The pathway described above: Sulfur metabolism - Arthrobacter sp. Hiyo8
KEGG pathway arh00920
Class: Metabolism > Energy metabolism

Sulfur is an essential element for life and the metabolism of organic sulfur compounds plays an important role in the global sulfur cycle. Sulfur occurs in various oxidation states ranging from +6 in sulfate to -2 in sulfide (H2S). Sulfate reduction can occur in both an energy consuming assimilatory pathway and an energy producing dissimilatory pathway. The assimilatory pathway, which is found in a wide range of organisms, produces reduced sulfur compounds for the biosynthesis of S-containing amino acids and does not lead to direct excretion of sulfide. In the dissimilatory pathway, which is restricted to obligatory anaerobic bacterial and archaeal lineages, sulfate (or sulfur) is the terminal electron acceptor of the respiratory chain producing large quantities of inorganic sulfide. Both pathways start from the activation of sulfate by reaction with ATP to form adenylyl sulfate (APS). In the assimilatory pathway APS is converted to 3'-phosphoadenylyl sulfate (PAPS) and then reduced to sulfite, and sulfite is further reduced to sulfide by the assimilatory sulfite reductase. In the dissimilatory pathway APS is directly reduced to sulfite, and sulfite is further reduced to sulfide by the dissimilatory sulfite reductase. The capacity for oxidation of sulfur is quite widespread among bacteria and archaea, comprising phototrophs and chemolithoautotrophs. The SOX (sulfur-oxidation) system is a well-known sulfur oxidation pathway and is found in both photosynthetic and non-photosynthetic sulfur-oxidizing bacteria. Green sulfur bacteria and purple sulfur bacteria carry out anoxygenic photosynthesis with reduced sulfur compounds such as sulfide and elemental sulfur, as well as thiosulfate (in some species with the SOX system), as the electron donor for photoautotrophic growth. In some chemolithoautotrophic sulfur oxidizers (such as Thiobacillus denitrificans), it has been suggested that dissimilatory sulfur reduction enzymes operate in the reverse direction, forming a sulfur oxidation pathway from sulfite to APS and then to sulfate.
